# Phosphotransferase system (PTS) - Alteromonas sp. RW2A1
KEGG pathway altr02060
Organism: Alteromonas sp. RW2A1 (Prokaryotes > Bacteria > other Gammaproteobacteria > Alteromonas)
Derived from the reference map by orthology, which does not show that the pathway is active here.
Class: Environmental Information Processing > Membrane transport

[Interactions and regulation (reference wiring, genes placed by orthology)]
- D-Glucose is linked to BM528_06880 [crr] (relation type not given).
- BM528_06880 [crr] is linked to D-Glucose 6-phosphate (relation type not given).
- Maltose/D-Glucose is linked to BM528_06880 [crr] (relation type not given).
- BM528_06880 [crr] is linked to Maltose 6'-phosphate/D-Glucose 6-phosphate (relation type not given).
- BM528_02880 [ptsP] activates BM528_03710 [ptsO] by phosphorylation.
- BM528_03710 [ptsO] activates BM528_03720 [ptsN] by phosphorylation.
- Arbutin/Salicin/Cellobiose is linked to BM528_06880 [crr] (relation type not given).
- BM528_06880 [crr] is linked to Arbutin 6-phosphate/Salicin 6-phosphate/6-Phospho-beta-D-glucosyl-(1,4)-D-glucose (relation type not given).
- Nitrogen is linked to BM528_03720 [ptsN] (relation type not given).
- alpha,alpha-Trehalose is linked to BM528_06880 [crr] (relation type not given).
- BM528_06880 [crr] is linked to alpha,alpha'-Trehalose 6-phosphate (relation type not given).
- N-Acetylmuramate is linked to BM528_06880 [crr] (relation type not given).
- BM528_06880 [crr] is linked to N-Acetylmuramic acid 6-phosphate (relation type not given).

[Genes]
- BM528_06880: hypothetical protein [K02777; EC 2.7.1.-]
- BM528_02880: phosphoenolpyruvate--protein phosphotransferase [K08484; EC 2.7.3.9]
- BM528_03710: phosphate ABC transporter permease [K08485]
- BM528_03720: PTS fructose transporter subunit IIA [K02806; EC 2.7.1.-]
